Path2Models BMID000000141969: Purine metabolism
Organism: Neisseria meningitidis serogroup C (strain 053442)
74 reactions and 77 genes.
The model assigns no subsystems; reactions are grouped by the KEGG pathway of their KEGG reaction, so a group may be only a fragment of its pathway. Arrows are two-way because the pipeline did not curate directions.

reaction | equation | compartment | EC | gene rule | PMID
MNXR4545_i: ATP:pyruvate 2-O-phosphotransferase | pyruvate + ATP <-> H(+) + ADP + phosphoenolpyruvate | intracellular | 2.7.1.40 | NMCC_0098 or NMCC_1220 or NMCC_0566 or MetaCyc_GJ7Z_97_MONOMER | -
MNXR59149_i: GTP:pyruvate 2-O-phosphotransferase | H(+) + pyruvate + GTP <-> H(+) + GDP(2-) + phosphoenolpyruvate | intracellular | 2.7.1.40 | NMCC_0098 or NMCC_1220 | -
MNXR55888_i: 2'-Deoxyguanosine 5'-diphosphate:oxidized-thioredoxin 2'-oxidoreductase | thioredoxin + GDP(2-) <-> thioredoxin disulfide + H2O + dGDP | intracellular | 1.17.4.1 | NMCC_1201 or NMCC_1204 or MetaCyc_GJ7Z_1199_MONOMER or MetaCyc_GJ7Z_1202_MONOMER | -
MNXR55214_i: ATP:dGMP phosphotransferase | dGDP + ADP <-> ATP + dGMP(2-) | intracellular | 2.7.4.12, 2.7.4.8 | NMCC_1571 | -
MNXR3881_i: 2'-Deoxyguanosine 5'-monophosphate phosphohydrolase | H2O + dGMP(2-) <-> 2'-deoxyguanosine + phosphate | intracellular | 3.1.3.2, 3.1.3.31, 3.1.3.5, 3.1.3.6, 3.6.1.11 | NMCC_1395 | -
MNXR1527_i: ATP:deoxyguanosine 5'-phosphotransferase | H(+) + dGMP(2-) + ADP <-> ATP + 2'-deoxyguanosine | intracellular | 2.7.1.113, 2.7.1.74 | NMCC_1395 | -
MNXR3894_i: 2'-Deoxyguanosine 5'-triphosphate diphosphohydrolase | H2O + dGTP(3-) <-> H(+) + diphosphate(3-) + dGMP(2-) | intracellular | 3.5.4.25, 3.6.1.-, 3.6.1.19, 3.6.1.23, 3.6.1.55, 3.6.1.56 | NMCC_0587 | -
MNXR55597_i: 5-phosphoribosylamine:diphosphate phospho-alpha-D-ribosyltransferase (glutamate-amidating) | H2O + L-glutamine zwitterion + 5-phosphoribosyl diphosphate <-> diphosphate(3-) + 5-phosphonato-D-ribosylaminium(1-) + L-glutamate | intracellular | 2.4.2.14 | NMCC_0648 or MetaCyc_GJ7Z_646_MONOMER | -
MNXR32727_i: Xanthosine-5'-phosphate:L-glutamine amido-ligase (AMP-forming) | H2O + 5'-xanthylate(2-) + ATP + L-glutamine zwitterion <-> 2 H(+) + diphosphate(3-) + GMP(3-) + AMP + L-glutamate | intracellular | 6.3.4.1, 6.3.5.2 | NMCC_0299 or MetaCyc_GJ7Z_297_MONOMER | -
MNXR55855_i: 5'-Phosphoribosylformylglycinamide:L-glutamine amido-ligase (ADP-forming) | H2O + ATP + L-glutamine zwitterion + N(2)-formyl-N(1)-(5-phospho-D-ribosyl)glycinamide(2-) <-> H(+) + 2-(Formamido)-N1-(5-prime-phosphoribosyl)acetamidine + ADP + L-glutamate + phosphate | intracellular | 6.3.5.3 | NMCC_0209 or MetaCyc_GJ7Z_207_MONOMER | -
MNXR55853_i: 2-(Formamido)-N1-(5-phosphoribosyl)acetamidine cyclo-ligase (ADP-forming) | H(+) + ATP + 2-(Formamido)-N1-(5-prime-phosphoribosyl)acetamidine <-> H(+) + 5-amino-1-(5-phosphonato-D-ribosyl)imidazol-3-ium + ADP + phosphate | intracellular | 6.3.3.1 | NMCC_1133 or MetaCyc_GJ7Z_1131_MONOMER | -
MNXR590_i: 5-amino-1-(5-phospho-D-ribosyl)imidazole:carbon-dioxide ligase (ADP-forming) | 2 H(+) + 5-carboxylatoamino-1-(5-O-phosphonato-D-ribosyl)imidazole(3-) + ADP + phosphate <-> ATP + 5-amino-1-(5-phosphonato-D-ribosyl)imidazol-3-ium + bicarbonate | intracellular | 6.3.4.18 | NMCC_0963 or MetaCyc_GJ7Z_961_MONOMER | -
MNXR592_i: 1-(5-phospho-D-ribosyl)-5-amino-4-imidazolecarboxylate carboxy-lyase | 2 H(+) + 5-amino-1-(5-phosphonato-D-ribosyl)imidazole-4-carboxylate <-> CO(2) + 5-amino-1-(5-phosphonato-D-ribosyl)imidazol-3-ium | intracellular | 4.1.1.21 | MetaCyc_GJ7Z_961_MONOMER or MetaCyc_GJ7Z_1347_MONOMER | -
MNXR1064_i: ATP:carbamate phosphotransferase | 2 H(+) + carbamoyl phosphate(2-) + ADP <-> CO(2) + NH4(+) + ATP | intracellular | 2.7.2.2 | - | -
MNXR2788_i: Xanthosine-5'-phosphate:ammonia ligase (AMP-forming) | 2 H(+) + diphosphate(3-) + GMP(3-) + AMP <-> NH4(+) + 5'-xanthylate(2-) + ATP | intracellular | 6.3.4.1, 6.3.5.2 | NMCC_0299 or MetaCyc_GJ7Z_297_MONOMER | -
MNXR3100_i: IMP:NAD+ oxidoreductase | H(+) + NADH(2-) + 5'-xanthylate(2-) <-> IMP(2-) + H2O + NAD(+) | intracellular | 1.1.1.205 | NMCC_1084 or MetaCyc_GJ7Z_1082_MONOMER | -
MNXR54990_i: IMP:L-aspartate ligase (GDP-forming) | H(+) + IMP(2-) + L-aspartate(1-) + GTP <-> 2 H(+) + GDP(2-) + N(6)-(1,2-dicarboxylatoethyl)-AMP(4-) + phosphate | intracellular | 6.3.4.4 | NMCC_0779 or MetaCyc_GJ7Z_777_MONOMER | -
MNXR514_i: N6-(1,2-dicarboxyethyl)AMP AMP-lyase (fumarate-forming) | AMP + fumarate(2-) <-> N(6)-(1,2-dicarboxylatoethyl)-AMP(4-) | intracellular | 4.3.2.2 | NMCC_1861 or MetaCyc_GJ7Z_1857_MONOMER | -
MNXR55568_i: ATP:GMP phosphotransferase | H(+) + GMP(3-) + ATP <-> GDP(2-) + ADP | intracellular | 2.7.4.8 | NMCC_1571 or MetaCyc_GJ7Z_1568_MONOMER | -
MNXR55843_i: guanosine-3',5'-bis(diphosphate) 3'-diphosphohydrolase | H(+) + guanosine 3',5'-bis(diphosphate) + H2O <-> diphosphate(3-) + GDP(2-) | intracellular | 3.1.7.2 | NMCC_1569 or MetaCyc_GJ7Z_1645_MONOMER | -
MNXR59154_i: polyribonucleotide:phosphate guanylyltransferase | A 3'-phosphopolynucleotide + phosphate <-> GDP(2-) + A 3'-phosphopolynucleotide | intracellular | 2.7.7.8 | NMCC_0722 | -
MNXR59152_i: polyribonucleotide:phosphate adenylyltransferase | A 3'-phosphopolynucleotide + phosphate <-> A 3'-phosphopolynucleotide + ADP | intracellular | 2.7.7.8 | NMCC_0722 | -
MNXR59150_i: ATP:polynucleotide adenylyltransferase | ATP + A 3'-phosphopolynucleotide <-> diphosphate(3-) + A 3'-phosphopolynucleotide | intracellular | 2.7.7.19, 2.7.7.48, 2.7.7.6 | NMCC_1570 or NMCC_1984 or NMCC_2012 or NMCC_2013 | -
MNXR59156_i: GTP:RNA guanylyltransferase (DNA-directed) | A 3'-phosphopolynucleotide + GTP <-> diphosphate(3-) + A 3'-phosphopolynucleotide | intracellular | 2.7.7.48, 2.7.7.6 | NMCC_1570 or NMCC_1984 or NMCC_2012 or NMCC_2013 | -
MNXR14582_i: Deoxyadenosine 5'-triphosphate:DNA deoxynucleotidyltransferase (DNA-directed) | diphosphate(3-) + DNA <-> dATP + DNA | intracellular | 2.7.7.7 | NMCC_0231 or NMCC_0318 or NMCC_0398 or NMCC_0667 or NMCC_0733 or NMCC_1354 or NMCC_1363 or NMCC_1419 or NMCC_1471 | -
MNXR55765_i: ATP:dADP phosphotransferase | ATP + dADP <-> dATP + ADP | intracellular | 2.7.4.6 | NMCC_1220 or NMCC_0098 or MetaCyc_GJ7Z_1218_MONOMER | -
MNXR59224_i: dATP:pyruvate 2-O-phosphotransferase | pyruvate + dATP <-> H(+) + dADP + phosphoenolpyruvate | intracellular | 2.7.1.40 | NMCC_0098 or NMCC_1220 | -
MNXR55886_i: 2'-Deoxyadenosine 5'-diphosphate:oxidized-thioredoxin 2'-oxidoreductase | thioredoxin + ADP <-> thioredoxin disulfide + H2O + dADP | intracellular | 1.17.4.1 | NMCC_1201 or NMCC_1204 | -
MNXR55198_i: ATP:dAMP phosphotransferase | dADP + ADP <-> ATP + dAMP | intracellular | 2.7.4.11, 2.7.4.3 | NMCC_0784 | -
MNXR3879_i: 2'-Deoxyadenosine 5'-monophosphate phosphohydrolase | H2O + dAMP <-> 2'-deoxyadenosine + phosphate | intracellular | 3.1.3.5 | NMCC_1395 | -
MNXR1405_i: ATP:deoxyadenosine 5'-phosphotransferase | H(+) + dAMP + ADP <-> ATP + 2'-deoxyadenosine | intracellular | 2.7.1.74, 2.7.1.76 | NMCC_1395 | -
MNXR59293_i: dGTP:pyruvate 2-O-phosphotransferase | pyruvate + dGTP(3-) <-> H(+) + dGDP + phosphoenolpyruvate | intracellular | 2.7.1.40 | NMCC_0098 or NMCC_1220 | -
MNXR55762_i: ATP:dGDP phosphotransferase | H(+) + ATP + dGDP <-> dGTP(3-) + ADP | intracellular | 2.7.4.6 | NMCC_1220 or NMCC_0098 or MetaCyc_GJ7Z_1218_MONOMER | -
MNXR14583_i: Deoxyguanosine 5'-triphosphate:DNA deoxynucleotidyltransferase (DNA-directed) | diphosphate(3-) + DNA <-> dGTP(3-) + DNA | intracellular | 2.7.7.7 | NMCC_0231 or NMCC_0318 or NMCC_0398 or NMCC_0667 or NMCC_0733 or NMCC_1354 or NMCC_1363 or NMCC_1419 or NMCC_1471 | -
MNXR54984_i: AMP:diphosphate phospho-D-ribosyltransferase | adenine + 5-phosphoribosyl diphosphate <-> diphosphate(3-) + AMP | intracellular | 2.4.2.7, 2.4.2.8 | NMCC_1572 or MetaCyc_GJ7Z_1569_MONOMER | -
MNXR55640_i: IMP:diphosphate phospho-D-ribosyltransferase | hypoxanthine + 5-phosphoribosyl diphosphate <-> diphosphate(3-) + IMP(2-) | intracellular | 2.4.2.8 | NMCC_0139 or MetaCyc_GJ7Z_138_MONOMER | -
MNXR3873_i: Inosine 5'-monophosphate phosphohydrolase | inosine + phosphate <-> IMP(2-) + H2O | intracellular | 3.1.3.1, 3.1.3.31, 3.1.3.5 | NMCC_1395 | -
MNXR3904_i: Inosine 5'-triphosphate pyrophosphohydrolase | H2O + ITP(3-) <-> H(+) + diphosphate(3-) + IMP(2-) | intracellular | 3.6.1.-, 3.6.1.19, 3.6.1.8 | NMCC_0587 | -
MNXR3099_i: IMP 1,2-hydrolase (decyclizing) | IMP(2-) + H2O <-> 5-formamido-1-(5-phospho-D-ribosyl)imidazole-4-carboxamide(2-) | intracellular | 2.1.2.3, 3.5.4.10 | NMCC_0926 or MetaCyc_GJ7Z_924_MONOMER | -
MNXR588_i: 10-Formyltetrahydrofolate:5'-phosphoribosyl-5-amino-4-imidazolecarboxamide formyltransferase | 10-formyltetrahydrofolate(2-) + 5-amino-1-(5-phospho-D-ribosyl)imidazole-4-carboxamide(2-) <-> 5-formamido-1-(5-phospho-D-ribosyl)imidazole-4-carboxamide(2-) + (6S)-5,6,7,8-tetrahydrofolate | intracellular | 2.1.2.3 | NMCC_0926 or NMCC_0383 or NMCC_1469 or MetaCyc_GJ7Z_924_MONOMER | -
MNXR589_i: 5-formaminoimidazole-4-carboxamide-1-beta-D-ribofuranosyl 5'-monophosphate synthetase | ATP + 5-amino-1-(5-phospho-D-ribosyl)imidazole-4-carboxamide(2-) + formate <-> 5-formamido-1-(5-phospho-D-ribosyl)imidazole-4-carboxamide(2-) + ADP + phosphate | intracellular | 6.3.4.- | NMCC_0926 | -
MNXR2551_i: 10-Formyltetrahydrofolate:5'-phosphoribosylglycinamide formyltransferase | H(+) + N(2)-formyl-N(1)-(5-phospho-D-ribosyl)glycinamide(2-) + (6S)-5,6,7,8-tetrahydrofolate <-> 10-formyltetrahydrofolate(2-) + N(1)-(5-phospho-D-ribosyl)glycinamide(1-) | intracellular | 2.1.2.2 | NMCC_1469 or NMCC_0383 or NMCC_0926 or MetaCyc_GJ7Z_1467_MONOMER | -
MNXR4421_i: 5-Phospho-D-ribosylamine:glycine ligase (ADP-forming) | H(+) + N(1)-(5-phospho-D-ribosyl)glycinamide(1-) + ADP + phosphate <-> glycine + ATP + 5-phosphonato-D-ribosylaminium(1-) | intracellular | 6.3.4.13 | NMCC_2110 or MetaCyc_GJ7Z_2112_MONOMER | -
MNXR56494_i: 5'-Inosinate phosphoribohydrolase | hypoxanthine + D-ribose 5-phosphate <-> IMP(2-) + H2O | intracellular | 3.2.2.12 | NMCC_0139 | -
MNXR56050_i: XMP:pyrophosphate phosphoribosyltransferase | 9H-xanthine + 5-phosphoribosyl diphosphate <-> diphosphate(3-) + 5'-xanthylate(2-) | intracellular | 2.4.2.22, 2.4.2.8 | NMCC_0139 | -
MNXR55611_i: GMP:diphosphate 5-phospho-alpha-D-ribosyltransferase | guanine + 5-phosphoribosyl diphosphate <-> diphosphate(3-) + GMP(3-) | intracellular | 2.4.2.22, 2.4.2.7, 2.4.2.8 | NMCC_0139 or NMCC_1572 or MetaCyc_GJ7Z_138_MONOMER | -
MNXR3882_i: Guanosine 5'-monophosphate phosphohydrolase | guanosine + phosphate <-> GMP(3-) + H2O | intracellular | 3.1.3.1, 3.1.3.2, 3.1.3.25, 3.1.3.31, 3.1.3.5, 3.1.3.6, 3.6.1.11 | NMCC_1395 | -
MNXR3897_i: GTP diphosphohydrolase (diphosphate-forming) | H2O + GTP <-> H(+) + diphosphate(3-) + GMP(3-) | intracellular | 3.5.4.25, 3.6.1.19, 3.6.1.55, 3.6.1.8, 3.6.1.9 | NMCC_0587 | -
MNXR4764_i: ATP:sulfate adenylyltransferase | H(+) + ATP + sulfate <-> diphosphate(3-) + adenosine 5'-phosphosulfate | intracellular | 2.7.7.4 | NMCC_1071 or NMCC_1072 or MetaCyc_GJ7Z_1069_MONOMER or MetaCyc_GJ7Z_1070_MONOMER | -
MNXR513_i: ATP:adenylylsulfate 3'-phosphotransferase | H(+) + 3'-phosphoadenosine-5'-phosphosulfate + ADP <-> adenosine 5'-phosphosulfate + ATP | intracellular | 2.7.1.25 | MetaCyc_GJ7Z_1069_MONOMER | -
MNXR3896_i: XTP pyrophosphohydrolase | H(+) + diphosphate(3-) + 5'-xanthylate(2-) <-> XTP(3-) + H2O | intracellular | 3.6.1.-, 3.6.1.19 | NMCC_0587 | -
MNXR55792_i: 2'-Deoxyinosine-5'-triphosphate pyrophosphohydrolase | dITP + H2O <-> H(+) + diphosphate(3-) + dIMP | intracellular | 3.6.1.-, 3.6.1.19 | NMCC_0587 | -
MNXR54985_i: 1-(5'-Phosphoribosyl)-5-amino-4-imidazolecarboxamide:pyrophosphate phosphoribosyltransferase | 5-phosphoribosyl diphosphate + 5-amino-4-imidazolecarboxyamide <-> diphosphate(3-) + 5-amino-1-(5-phospho-D-ribosyl)imidazole-4-carboxamide(2-) | intracellular | 2.4.2.7 | NMCC_1572 | -
MNXR515_i: 1-(5'-Phosphoribosyl)-5-amino-4-(N-succinocarboxamide)-imidazole AMP-lyase | (2S)-2-[5-amino-1-(5-O-phosphonato-beta-D-ribosyl)imidazole-4-carboxamido]succinate <-> 5-amino-1-(5-phospho-D-ribosyl)imidazole-4-carboxamide(2-) + fumarate(2-) | intracellular | 4.3.2.2 | NMCC_1861 or MetaCyc_GJ7Z_1857_MONOMER | -
MNXR3872_i: Xanthosine 5'-phosphate phosphohydrolase | H2O + 5'-xanthylate(2-) <-> xanthosine + phosphate | intracellular | 3.1.3.5 | NMCC_1395 | -
MNXR55757_i: ATP:GDP phosphotransferase | H(+) + GTP + ADP <-> ATP + GDP(2-) | intracellular | 2.7.4.6, 2.7.4.8 | NMCC_1220 or NMCC_0098 or MetaCyc_GJ7Z_1218_MONOMER | -
MNXR55786_i: GTP phosphohydrolase | H(+) + H2O + GTP <-> H(+) + GDP(2-) + phosphate | intracellular | 3.6.1.15, 3.6.1.3, 3.6.1.5, 3.6.5.-, 3.6.5.1, 3.6.5.2, 3.6.5.3, 3.6.5.4, 3.6.5.5, 3.6.5.6, 3.6.5.n1 | MetaCyc_GJ7Z_99_MONOMER | -
MNXR55861_i: ATP:D-ribose-5-phosphate diphosphotransferase | H(+) + AMP + 5-phosphoribosyl diphosphate <-> ATP + D-ribose 5-phosphate | intracellular | 2.7.6.1 | NMCC_0837 or MetaCyc_GJ7Z_835_MONOMER | -
MNXR55844_i: D-Ribose 1,5-phosphomutase | alpha-D-ribose 1-phosphate(2-) <-> D-ribose 5-phosphate | intracellular | 5.4.2.2, 5.4.2.7 | NMCC_0756 | -
MNXR54983_i: ADP-ribose ribophosphohydrolase | H2O + ADP-D-ribose <-> 2 H(+) + AMP + D-ribose 5-phosphate | intracellular | 3.6.1.-, 3.6.1.13, 3.6.1.21, 3.6.1.53 | NMCC_0980 | -
MNXR4425_i: 1-(5-Phosphoribosyl)-5-amino-4-carboxyimidazole:L-aspartate ligase (ADP-forming) | H(+) + (2S)-2-[5-amino-1-(5-O-phosphonato-beta-D-ribosyl)imidazole-4-carboxamido]succinate + ADP + phosphate <-> ATP + L-aspartate(1-) + 5-amino-1-(5-phosphonato-D-ribosyl)imidazole-4-carboxylate | intracellular | 6.3.2.6 | NMCC_0721 or MetaCyc_GJ7Z_719_MONOMER | -
MNXR591_i: 5-carboxyamino-1-(5-phospho-D-ribosyl)imidazole carboxymutase | 5-amino-1-(5-phosphonato-D-ribosyl)imidazole-4-carboxylate <-> 5-carboxylatoamino-1-(5-O-phosphonato-D-ribosyl)imidazole(3-) | intracellular | 5.4.99.18 | NMCC_1349 or MetaCyc_GJ7Z_1347_MONOMER | -
MNXR883_i: ATP:ADP phosphatransferase | ATP + ADP <-> ATP + ADP | intracellular | 2.4.2.12, 2.7.4.6, 3.6.4.10 | NMCC_1220 or NMCC_0098 | -
MNXR479_i: ATP:AMP phosphotransferase | AMP + ATP <-> 2 ADP | intracellular | 2.7.4.3 | NMCC_0784 or MetaCyc_GJ7Z_782_MONOMER | -
MNXR55766_i: ATP:IDP phosphotransferase | H(+) + ATP + IDP <-> ITP(3-) + ADP | intracellular | 2.7.4.6 | NMCC_1220 | -
MNXR55609_i: guanosine 3'-diphosphate 5'-triphosphate 5'-phosphohydrolase | 2 H(+) + guanosine 3',5'-bis(diphosphate) + phosphate <-> H(+) + guanosine 3'-diphosphate 5'-triphosphate + H2O | intracellular | 3.6.1.11, 3.6.1.40 | NMCC_1380 or MetaCyc_GJ7Z_1378_MONOMER | -
MNXR55610_i: ATP:GTP 3'-diphosphotransferase | H(+) + AMP + guanosine 3'-diphosphate 5'-triphosphate <-> ATP + GTP | intracellular | 2.7.6.5 | NMCC_1648 or MetaCyc_GJ7Z_1645_MONOMER | -
MNXR734_i: P1,P4-bis(5'-adenosyl)-tetraphosphate nucleotidebisphosphohydrolase | 2 H(+) + 2 ADP <-> P(1),P(4)-bis(5'-adenosyl) tetraphosphate(4-) + H2O | intracellular | 3.6.1.41 | NMCC_0615 or MetaCyc_GJ7Z_613_MONOMER | -
MNXR55758_i: ATP:dIDP phosphotransferase | dIDP + ATP <-> dITP + ADP | intracellular | 2.7.4.6 | NMCC_1220 | -
MNXR486_i: ATP:adenosine 5'-phosphotransferase | H(+) + AMP + ADP <-> adenosine + ATP | intracellular | 2.7.1.20, 2.7.1.74 | NMCC_1395 | -
MNXR3880_i: Adenosine 5'-monophosphate phosphohydrolase | adenosine + phosphate <-> AMP + H2O | intracellular | 3.1.3.1, 3.1.3.2, 3.1.3.31, 3.1.3.5, 3.1.3.6, 3.6.1.11, 3.6.1.5, 3.6.1.9 | NMCC_1395 | -
MNXR4522_i: Adenosine:phosphate alpha-D-ribosyltransferase | adenosine + phosphate <-> adenine + alpha-D-ribose 1-phosphate(2-) | intracellular | 2.4.2.1, 2.4.2.28 | - | -
MNXR4524_i: guanosine:phosphate alpha-D-ribosyltransferase | guanine + alpha-D-ribose 1-phosphate(2-) <-> guanosine + phosphate | intracellular | 2.4.2.1, 2.4.2.15 | - | -
MNXR892_i: ATP phosphohydrolase | H2O + ATP <-> H(+) + ADP + phosphate | intracellular | 3.6.3.6 | MetaCyc_GJ7Z_1908_MONOMER | -

Genes: NMCC_0098, NMCC_1220, NMCC_0566, MetaCyc_GJ7Z_97_MONOMER, NMCC_0837, MetaCyc_GJ7Z_835_MONOMER, NMCC_0756, NMCC_1201, NMCC_1204, MetaCyc_GJ7Z_1199_MONOMER, MetaCyc_GJ7Z_1202_MONOMER, NMCC_0648, MetaCyc_GJ7Z_646_MONOMER, NMCC_2110, MetaCyc_GJ7Z_2112_MONOMER, NMCC_1469, NMCC_0383, NMCC_0926, MetaCyc_GJ7Z_1467_MONOMER, NMCC_1133, MetaCyc_GJ7Z_1131_MONOMER, MetaCyc_GJ7Z_924_MONOMER, NMCC_1861, MetaCyc_GJ7Z_1857_MONOMER, NMCC_0721, MetaCyc_GJ7Z_719_MONOMER, NMCC_0722, NMCC_1570, NMCC_1984, NMCC_2012, NMCC_2013, NMCC_0231, NMCC_0318, NMCC_0398, NMCC_0667, NMCC_0733, NMCC_1354, NMCC_1363, NMCC_1419, NMCC_1471, MetaCyc_GJ7Z_1218_MONOMER, NMCC_0784, MetaCyc_GJ7Z_782_MONOMER, NMCC_0779, MetaCyc_GJ7Z_777_MONOMER, NMCC_1395, NMCC_1572, MetaCyc_GJ7Z_1569_MONOMER, NMCC_1084, MetaCyc_GJ7Z_1082_MONOMER, NMCC_0299, MetaCyc_GJ7Z_297_MONOMER, NMCC_0139, MetaCyc_GJ7Z_138_MONOMER, NMCC_1571, MetaCyc_GJ7Z_1568_MONOMER, NMCC_1569, MetaCyc_GJ7Z_1645_MONOMER, NMCC_1380, MetaCyc_GJ7Z_1378_MONOMER, NMCC_1648, NMCC_0615, MetaCyc_GJ7Z_613_MONOMER, NMCC_1071, NMCC_1072, MetaCyc_GJ7Z_1069_MONOMER, MetaCyc_GJ7Z_1070_MONOMER, NMCC_0209, MetaCyc_GJ7Z_207_MONOMER, NMCC_0587, NMCC_0980, NMCC_0963, MetaCyc_GJ7Z_961_MONOMER, NMCC_1349, MetaCyc_GJ7Z_1347_MONOMER, MetaCyc_GJ7Z_99_MONOMER, MetaCyc_GJ7Z_1908_MONOMER